One subsystem of Leptolyngbya_sp.O-77 (paromita98/RECONSTRUCTION-OF-GENOME-SCALE-METABOLIC-MODEL), a genome-scale metabolic model of an organism or community that the file does not name: 4 reactions and 2 genes.

reaction | equation | compartment | EC | gene rule | PMID
(R)-4'-Phosphopantothenate:L-cysteine ligase | CTP + L-Cysteine + 4-phosphopantothenate → PPi + 2 H+ + CMP + (R)-4'-Phosphopantothenoyl-L-cysteine | cytosol | 6.3.2.5 | NZ_AP017367_1_2358988_2357783 | -
N-[(R)-4'-Phosphopantothenoyl]-L-cysteine carboxy-lyase | H+ + (R)-4'-Phosphopantothenoyl-L-cysteine → CO2 + Phosphopantetheine | cytosol | 4.1.1.36 | NZ_AP017367_1_2358988_2357783 | -
ATP:pantetheine-4'-phosphate adenylyltransferase | ATP + Phosphopantetheine ⇌ PPi + Dephospho-CoA | cytosol | 2.7.7.3 | NZ_AP017367_1_3765486_3765953 | -
(R)-4'-Phosphopantothenate:L-cysteine ligase | ATP + L-Cysteine + 4-phosphopantothenate → PPi + 2 H+ + AMP + (R)-4'-Phosphopantothenoyl-L-cysteine | cytosol | 6.3.2.5 | NZ_AP017367_1_2358988_2357783 | -

Genes: NZ_AP017367_1_3765486_3765953, NZ_AP017367_1_2358988_2357783

Subsystem: coenzyme A biosynthesis I (prokaryotic)